Cardiolipin Biosynthesis CL(22:5(7Z,10Z,13Z,16Z,19Z)/16:0/20:5(5Z,8Z,11Z,14Z,17Z)/14:0) (SMP0234140)

Organism: Homo sapiens
Category: Metabolite Pathway / Metabolic

Summary:
Cardiolipin (CL) is an important component of the inner mitochondrial membrane where it constitutes about 20% of the total lipid composition. It is essential for the optimal function of numerous enzymes that are involved in mitochondrial energy metabolism (Wikipedia). Cardiolipin biosynthesis occurs mainly in the mitochondria, but there also exists an alternative synthesis route for CDP-diacylglycerol that takes place in the endoplasmic reticulum. This second route may supplement this pathway. All membrane-localized enzymes are coloured dark green in the image. First, dihydroxyacetone phosphate (or glycerone phosphate) from glycolysis is used by the cytosolic enzyme glycerol-3-phosphate dehydrogenase [NAD(+)] to synthesize sn-glycerol 3-phosphate. Second, the mitochondrial outer membrane enzyme glycerol-3-phosphate acyltransferase esterifies an acyl-group to the sn-1 position of sn-glycerol 3-phosphate to form 1-acyl-sn-glycerol 3-phosphate (lysophosphatidic acid or LPA). Third, the enzyme 1-acyl-sn-glycerol-3-phosphate acyltransferase converts LPA into phosphatidic acid (PA or 1,2-diacyl-sn-glycerol 3-phosphate) by esterifying an acyl-group to the sn-2 position of the glycerol backbone. PA is then transferred to the inner mitochondrial membrane to continue cardiolipin synthesis. Fourth, magnesium-dependent phosphatidate cytidylyltransferase catalyzes the conversion of PA into CDP-diacylglycerol. Fifth, CDP-diacylglycerol--glycerol-3-phosphate 3-phosphatidyltransferase synthesizes phosphatidylglycerophosphate (PGP). Sixth, phosphatidylglycerophosphatase and protein-tyrosine phosphatase dephosphorylates PGP to form phosphatidylglycerol (PG). Last, cardiolipin synthase catalyzes the synthesis of cardiolipin by transferring a phosphatidyl group from a second CDP-diacylglycerol to PG. It requires a divalent metal cation cofactor.

Reactions among these elements:
1. Cytidine triphosphate + PA(22:5(7Z,10Z,13Z,16Z,19Z)/16:0) => Pyrophosphate + CDP-DG(22:5(7Z,10Z,13Z,16Z,19Z)/16:0); catalyst: Phosphatidate cytidylyltransferase 2 (CDS2)
2. Dihydroxyacetone phosphate + NADH => Glycerol 3-phosphate + NAD; catalyst: Glycerol-3-phosphate dehydrogenase [NAD(+)], cytoplasmic (GPD1)
3. CDP-DG(22:5(7Z,10Z,13Z,16Z,19Z)/16:0) + Glycerol 3-phosphate => PGP(22:5(7Z,10Z,13Z,16Z,19Z)/16:0) + Cytidine monophosphate; catalyst: CDP-diacylglycerol--glycerol-3-phosphate 3-phosphatidyltransferase, mitochondrial (PGS1)
4. Clupanodonoyl-CoA + Glycerol 3-phosphate => Coenzyme A + LysoPA(22:5(7Z,10Z,13Z,16Z,19Z)/0:0); catalyst: Glycerol-3-phosphate acyltransferase (GPAM)

Proteins:
Glycerol-3-phosphate dehydrogenase [NAD(+)], cytoplasmic (GPD1, P21695); 1-Acyl-sn-glycerol-3-phosphate acyltransferase epsilon (AGPAT5, Q9NUQ2); Phosphatidate cytidylyltransferase 2 (CDS2, O95674); CDP-diacylglycerol--glycerol-3-phosphate 3-phosphatidyltransferase, mitochondrial (PGS1, Q32NB8); Phosphatidylglycerophosphatase and protein-tyrosine phosphatase 1 (PTPMT1, Q8WUK0); Cardiolipin synthase (CRLS1, Q9UJA2); Glycerol-3-phosphate acyltransferase

Genes in the diagram:
GPAM

Metabolites:
CDP-DG(22:5(7Z,10Z,13Z,16Z,19Z)/16:0); Clupanodonoyl-CoA; Coenzyme A; Cytidine monophosphate; Cytidine triphosphate; Dihydroxyacetone phosphate; Glycerol 3-phosphate; Hydrogen Ion; LysoPA(22:5(7Z,10Z,13Z,16Z,19Z)/0:0); NAD; NADH; PA(22:5(7Z,10Z,13Z,16Z,19Z)/16:0); PG(16:0/16:0); PGP(22:5(7Z,10Z,13Z,16Z,19Z)/16:0); Phosphate; Pyrophosphate; Water

References:
PMID 16678169, PMID 21173190, PMID 22409430, PMID 16460752, PMID 24549054, PMID 7772607, PMID 14702039, PMID 17974005